manoli_sucrose (SBGlab/PROMICON): Histidine metabolism
Organism: Pseudomonas putida KT2440
15 reactions and 17 genes.
The model file names no subsystems; reactions are grouped by the subsystem or pathway that their identifiers have in BiGG, VMH, KEGG or MetaCyc, so a group may be only a fragment of its pathway.

reaction | equation | compartment | EC | gene rule | PMID
PRPPS: phosphoribosylpyrophosphate synthetase | ATP + alpha D Ribose 5 phosphate ⇌ H + AMP + 5 Phospho alpha D ribose 1 diphosphate | cytosol | 2.7.6.1 | PP_0722 | -
ATPPRT: ATP phosphoribosyltransferase | ATP + 5 Phospho alpha D ribose 1 diphosphate → Diphosphate + 1 5 Phosphoribosyl ATP | cytosol | 2.4.2.17 | PP_0965 and PP_4890 | -
PRATPP: phosphoribosyl ATP pyrophosphatase | H2O + 1 5 Phosphoribosyl ATP → H + Diphosphate + 1 5 Phosphoribosyl AMP | cytosol | 3.6.1.31 | PP_5015 | -
PRAMPC: phosphoribosyl AMP cyclohydrolase | H2O + 1 5 Phosphoribosyl AMP → 1 5 Phosphoribosyl 5 5 phosphoribosylamino methylideneaminoimidazole 4 carboxamide | cytosol | 3.5.4.19 | PP_5014 | -
PRMICI: 1 5 phosphoribosyl 5 5 phosphoribosylamino methylideneamino imidazole 4 carboxamide isomerase | 1 5 Phosphoribosyl 5 5 phosphoribosylamino methylideneaminoimidazole 4 carboxamide ⇌ 5 5 phospho 1 deoxyribulos 1 ylamino methylideneamino 1 5 phosphoribosyl imidazole 4 carboxamide | cytosol | 5.3.1.16 | PP_0292 | -
IG3PS: Imidazole glycerol 3 phosphate synthase | L_Glutamine + 5 5 phospho 1 deoxyribulos 1 ylamino methylideneamino 1 5 phosphoribosyl imidazole 4 carboxamide → H + L_Glutamate + 5 Amino 1 5 Phospho D ribosyl imidazole 4 carboxamide + D erythro 1 Imidazol 4 yl glycerol 3 phosphate | cytosol | 2.4.2.-, 4.1.3.-, 4.3.2. | PP_0293 and PP_0290 | -
IGPDH: imidazoleglycerol phosphate dehydratase | D erythro 1 Imidazol 4 yl glycerol 3 phosphate → H2O + 3 Imidazol 4 yl 2 oxopropyl phosphate | cytosol | 4.2.1.19 | PP_0289 | -
HSTPT: histidinol phosphate transaminase | L_Glutamate + 3 Imidazol 4 yl 2 oxopropyl phosphate → 2_Oxoglutarate + L Histidinol phosphate | cytosol | 2.6.1.9 | PP_0967 | -
HISTP: histidinol phosphatase | H2O + L Histidinol phosphate → Phosphate + L_Histidinol | cytosol | 3.1.3.15 | PP_0059 | -
HISTD: histidinol dehydrogenase | H2O + 2 NAD+ + L_Histidinol → 3 H + 2 Nicotinamide adenine dinucleotide reduced + L_Histidine | cytosol | 1.1.1.23 | PP_0966 | -
HISD: histidase | L_Histidine → Ammonium + Urocanate | cytosol | - | PP_5032 | -
URCN: urocanase | H2O + Urocanate → 4 Imidazolone 5 propanoate | cytosol | 4.2.1.49 | PP_5033 | -
IZPN: imidazolonepropionase | H2O + 4 Imidazolone 5 propanoate → H + N Formimidoyl L glutamate | cytosol | 3.5.2, 3.5.2.7 | PP_5030 | -
FORGLUIH2: N formimino L glutamate inimohydrolase | H2O + H + N Formimidoyl L glutamate → Ammonium + N Formyl L glutamate | cytosol | - | PP_5036 | - Closed in the default model.
NFORGLUAH2: N Formyl L glutamate amidohydrolase | H2O + N Formyl L glutamate → L_Glutamate + Formate | cytosol | - | PP_5029 | -